AGORA 1.03 Bacteroides sp. 20_3: Peptide metabolism
Organism: Bacteroides sp. 20_3
18 reactions and 5 genes.

1. Hydrolysis of L-alanyl-L-aspartate
   L-alanyl-L-aspartate + Water <=> L-alanine + L-aspartate(1-)  (cytosol)
   Genes: 469591.4.peg.1528 or 469591.4.peg.1528 or 469591.4.peg.2859 or 469591.4.peg.3401 or 469591.4.peg.3969 or 469591.4.peg.4471

2. Hydrolysis of L-alanyl-L-glutamine
   L-alanyl-L-glutamine + Water <=> L-alanine + L-glutamine  (cytosol)
   Genes: 469591.4.peg.1528 or 469591.4.peg.1528 or 469591.4.peg.2859 or 469591.4.peg.3401 or 469591.4.peg.3969 or 469591.4.peg.4471

3. Hydrolysis of L-alanyl-L-glutamate
   L-alanyl-L-glutamate + Water <=> L-alanine + L-glutamate(1-)  (cytosol)
   Genes: 469591.4.peg.1528 or 469591.4.peg.1528 or 469591.4.peg.2859 or 469591.4.peg.3401 or 469591.4.peg.3969 or 469591.4.peg.4471

4. Hydrolysis of L-alanylglycine
   L-alanylglycine + Water <=> L-alanine + Glycine  (cytosol)
   Genes: 469591.4.peg.1528 or 469591.4.peg.1528 or 469591.4.peg.2859 or 469591.4.peg.3401 or 469591.4.peg.3969 or 469591.4.peg.4471

5. Hydrolysis of L-alanyl-L-histidine
   L-alanyl-L-histidine + Water <=> L-alanine + L-histidine  (cytosol)
   Genes: 469591.4.peg.1528 or 469591.4.peg.1528 or 469591.4.peg.2859 or 469591.4.peg.3401 or 469591.4.peg.3969 or 469591.4.peg.4471

6. Hydrolysis of L-alanyl-L-leucine
   L-alanyl-L-leucine + Water <=> L-alanine + L-leucine  (cytosol)
   Genes: 469591.4.peg.1528 or 469591.4.peg.1528 or 469591.4.peg.2859 or 469591.4.peg.3401 or 469591.4.peg.3969 or 469591.4.peg.4471

7. Hydrolysis of L-alanyl-L-threonine
   L-alanyl-L-threonine + Water <=> L-alanine + L-threonine  (cytosol)
   Genes: 469591.4.peg.1528 or 469591.4.peg.1528 or 469591.4.peg.2859 or 469591.4.peg.3401 or 469591.4.peg.3969 or 469591.4.peg.4471

8. Hydrolysis of L-methionyl-L-alanine
   Water + L-methionyl-L-alanine <=> L-alanine + L-methionine  (cytosol)
   Genes: 469591.4.peg.1528 or 469591.4.peg.1528 or 469591.4.peg.2859 or 469591.4.peg.3401 or 469591.4.peg.3969 or 469591.4.peg.4471

9. Hydrolysis of Glycyl-L-methionine
   Glycyl-L-methionine + Water <=> Glycine + L-methionine  (cytosol)
   Genes: 469591.4.peg.1528 or 469591.4.peg.1528 or 469591.4.peg.2859 or 469591.4.peg.3401 or 469591.4.peg.3969 or 469591.4.peg.4471

10. Hydrolysis of Glycyl-L-asparagine
   Glycyl-L-asparagine + Water <=> L-asparagine + Glycine  (cytosol)
   Genes: 469591.4.peg.1528 or 469591.4.peg.1528 or 469591.4.peg.2859 or 469591.4.peg.3401 or 469591.4.peg.3969 or 469591.4.peg.4471

11. Hydrolysis of Glycyl-L-aspartate
   Glycyl-L-aspartate + Water <=> L-aspartate(1-) + Glycine  (cytosol)
   Genes: 469591.4.peg.1528 or 469591.4.peg.1528 or 469591.4.peg.2859 or 469591.4.peg.3401 or 469591.4.peg.3969 or 469591.4.peg.4471

12. Hydrolysis of Glycyl-L-glutamine
   Glycyl-L-glutamine + Water <=> L-glutamine + Glycine  (cytosol)
   Genes: 469591.4.peg.1528 or 469591.4.peg.1528 or 469591.4.peg.2859 or 469591.4.peg.3401 or 469591.4.peg.3969 or 469591.4.peg.4471

13. Hydrolysis of Glycyl-L-glutamate
   Glycyl-L-glutamate + Water <=> L-glutamate(1-) + Glycine  (cytosol)
   Genes: 469591.4.peg.1528 or 469591.4.peg.1528 or 469591.4.peg.2859 or 469591.4.peg.3401 or 469591.4.peg.3969 or 469591.4.peg.4471

14. Hydrolysis of Glycylleucine, EC 3.4.11.2
   Glycylleucine + Water <=> Glycine + L-leucine  (cytosol)
   Genes: 469591.4.peg.1528 or 469591.4.peg.1528 or 469591.4.peg.2859 or 469591.4.peg.3401 or 469591.4.peg.3969 or 469591.4.peg.4471

15. Hydrolysis of Glycylphenylalanine, EC 3.4.11.2, 3.4.13
   Glycylphenylalanine + Water <=> Glycine + L-phenylalanine  (cytosol)
   Genes: 469591.4.peg.1528 or 469591.4.peg.1528 or 469591.4.peg.2859 or 469591.4.peg.3401 or 469591.4.peg.3969 or 469591.4.peg.4471

16. Hydrolysis of Prolylglycine, EC 3.4.13.18
   Glycylproline + Water <=> Glycine + L-proline  (cytosol)
   Genes: 469591.4.peg.1528 or 469591.4.peg.1528 or 469591.4.peg.2859 or 469591.4.peg.3401 or 469591.4.peg.3969 or 469591.4.peg.4471

17. Hydrolysis of Glycyl-L-tyrosine
   Glycyl-L-tyrosine + Water <=> Glycine + L-tyrosine  (cytosol)
   Genes: 469591.4.peg.1528 or 469591.4.peg.1528 or 469591.4.peg.2859 or 469591.4.peg.3401 or 469591.4.peg.3969 or 469591.4.peg.4471

18. Gly-Cys aminopeptidase
   Gly-Cys + Water => L-cysteine + Glycine  (cytosol)
   Genes: 469591.4.peg.1528 or 469591.4.peg.1528 or 469591.4.peg.2859 or 469591.4.peg.3401 or 469591.4.peg.3969 or 469591.4.peg.4471